Others in Salmonella enterica subsp enterica serovar Enteritidis str CVM 76 3618
Subsystem of AGORA2 Salmonella enterica subsp enterica serovar Enteritidis str CVM 76 3618, a genome-scale metabolic model of Salmonella enterica subsp enterica serovar Enteritidis str CVM 76 3618, version 2.01. It holds 5 reactions and 6 genes.

reaction | equation | compartment | EC | gene rule | PMID
CRNCDH: Carnityl-CoA dehydratse | L-Carnitinyl-CoA <=> crotonobetainyl-CoA + H2O | cytosol | 4.2.1.149 | SEEE3618_RS28120 | -
DHBS: 2,3-dihydroxybenzoate adenylate synthase | 2,3-Dihydroxybenzoate + ATP + H+ => (2,3-Dihydroxybenzoyl)adenylate + Diphosphate | cytosol | 2.7.7.58 | SEEE3618_RS45430 | -
PRODTHLOX: NADPH protein-disulfide oxidoreductase | NADP+ + Protein dithiol <=> H+ + NADPH + Protein disulfide | cytosol | - | SEEE3618_RS38290 | -
TCBO: Tricarballylate oxidase | Ubiquinone-8 + Tricarballylate => cis-Aconitate + Ubiquinol-8 | cytosol | - | SEEE3618_RS46000 and SEEE3618_RS46005 | -
TRDOXOX: Peptide-methionine thioredoxin-disulfide S-oxidoreductase | H2O + Peptide-L-methionine + Oxidized thioredoxin <=> Peptide-L-methionine (R)-S-oxide + Reduced thioredoxin | cytosol | - | SEEE3618_RS40195 | -